Methionine Metabolism in Escherichia coli str. K-12 substr. MG1655
Subsystem of m9-EX_glc__D_e:10.0-deletion_crpContext_Model (extrevaro/e-merlin), a genome-scale metabolic model of Escherichia coli str. K-12 substr. MG1655. It holds 10 reactions and 13 genes.
The model file names no subsystems; reactions are grouped by the subsystem or pathway that their identifiers have in BiGG, VMH, KEGG or MetaCyc, so a group may be only a fragment of its pathway.

- S-Adenosyl-L-homocysteine + H2O → Adenine + S-Ribosyl-L-homocysteine in the cytosol. S-adenosylhomocysteine nucleosidase (EC 3.2.2.9), encoded by mtn.
- S-Ribosyl-L-homocysteine → 4,5-dihydroxy-2,3-pentanedione + L-Homocysteine in the cytosol. S-ribosylhomocysteine cleavage enzyme (EC 4.4.1.21), encoded by luxS.
- 4,5-dihydroxy-2,3-pentanedione → (2R,4S)-2-methyl-2,4-dihydroxydihydrofuran-3-one in the cytosol. 4,5-dihydroxy-2,3-pentanedione cyclization (spontaneous), spontaneous (no gene).
- H2O + (2R,4S)-2-methyl-2,4-dihydroxydihydrofuran-3-one → (2R,4S)-2-methyl-2,3,3,4-tetrahydroxytetrahydrofuran in the cytosol. (2R,4S)-2-methyl-2,3,3,4-tetrahydroxytetrahydrofuran synthesis (spontaneous), spontaneous (no gene).
- 5-Methyltetrahydrofolate + L-Homocysteine → H+ + L-Methionine + 5,6,7,8-Tetrahydrofolate in the cytosol. Methionine synthase (EC 2.1.1.13), encoded by metE or metH.
- ATP C10H12N5O13P3 + H2O + L-Methionine → S-Adenosyl-L-methionine + Phosphate + Diphosphate in the cytosol. Methionine adenosyltransferase (EC 2.5.1.6), encoded by metK.
- L-Homoserine + Succinyl-CoA → Coenzyme A + O-Succinyl-L-homoserine in the cytosol. Homoserine O-succinyltransferase (EC 2.3.1.46), encoded by metA.
- L-Cysteine + O-Succinyl-L-homoserine → L-Cystathionine + H+ + Succinate in the cytosol. O-succinylhomoserine lyase (L-cysteine) (EC 2.5.1.48), encoded by metB.
- L-Cystathionine + H2O → L-Homocysteine + Ammonium + Pyruvate in the cytosol. Cystathionine b-lyase (EC 4.4.1.8), encoded by malY or metC.
- L-Methionine Sulfoxide + Reduced thioredoxin → H2O + L-Methionine + Oxidized thioredoxin in the cytosol. L-methionine-S-oxide reductase (EC 1.8.4.13, 1.8.4.14), encoded by (trxC and bisC) or (trxC and msrA) or (bisC and trxA) or (trxA and msrA).

Genes: mtn, malY, metC, metA, metK, metE, metH, trxC, bisC, msrA, trxA, metB, luxS